One subsystem of Path2Models BMID000000141248, a genome-scale metabolic model of Methanoregula boonei (strain 6A8): 2 reactions and 2 genes.
The model assigns no subsystems; reactions are grouped by the KEGG pathway of their KEGG reaction, so a group may be only a fragment of its pathway. Arrows are two-way because the pipeline did not curate directions.

- H(+) + CoA + N-acetyl demethylphosphinothricin ⇌ acetyl-CoA(4-) + demethyl-phosphinothricin in the intracellular. acetyl-CoA:demethylphosphinothricin N-acetyltransferase (EC 2.3.1.-), encoded by MBOO_RS05205 [Mboo_0996].
- kegg_C20440 + H2O ⇌ alpha-D-ribose 1,5-bisphosphate in the intracellular. alpha-D-Ribose-1,2-cyclic-phosphate-5-phosphate + H2O <=> D-Ribose 1,5-bisphosphate (EC 3.1.4.55), encoded by MBOO_RS02500 [Mboo_0485].

Genes: MBOO_RS05205, MBOO_RS02500

Subsystem: Phosphonate and phosphinate metabolism